GCA_040096145.1 (dienerlab/2026_strain_course): 1,3-propanediol biosynthesis (engineered)
Organism: an organism or community that the file does not name
63 reactions and 15 genes.

1. ATP:D-fructose 6-phosphotransferase (rxn00547_c0), EC 2.7.1.1, 2.7.1.2
   ATP + D-Fructose => H+ + ADP + D-fructose-6-phosphate  (cytosol)
   Genes: JBBMFH010000020_1_39 or JBBMFH010000025_1_5
   KEGG R00760; MetaNetX MNXR106668

2. ATP:D-fructose-6-phosphate 1-phosphotransferase (rxn00545_c0), EC 2.7.1.11
   ATP + D-fructose-6-phosphate => H+ + ADP + D-fructose-1,6-bisphosphate  (cytosol)
   Genes: JBBMFH010000004_1_181 or JBBMFH010000019_1_40
   KEGG R00756; MetaNetX MNXR106666

3. D-fructose-1,6-bisphosphate D-glyceraldehyde-3-phosphate-lyase (glycerone-phosphate-forming) (rxn00786_c0), EC 4.1.2.13
   D-fructose-1,6-bisphosphate <=> Glycerone-phosphate + Glyceraldehyde3-phosphate  (cytosol)
   Genes: JBBMFH010000001_1_195 or JBBMFH010000007_1_32 or JBBMFH010000016_1_96 or JBBMFH010000038_1_7
   KEGG R01068; MetaNetX MNXR99459

4. sn-Glycerol-3-phosphate:NAD+ 2-oxidoreductase (rxn00611_c0), EC 1.1.1.94
   H+ + NADH + Glycerone-phosphate => NAD + Glycerol-3-phosphate  (cytosol)
   Genes: JBBMFH010000018_1_78
   KEGG R00842; MetaNetX MNXR99876

5. Sedoheptulose 1,7-bisphosphate D-glyceraldehyde-3-phosphate-lyase (rxn01334_c0), EC 4.1.2.13
   Sedoheptulose 1,7-bisphosphate <=> Glycerone-phosphate + D-Erythrose4-phosphate  (cytosol)
   Genes: JBBMFH010000001_1_195 or JBBMFH010000007_1_32 or JBBMFH010000016_1_96 or JBBMFH010000038_1_7
   KEGG R01829; MetaNetX MNXR99461

6. D-Fructose 1-phosphate D-glyceraldehyde-3-phosphate-lyase (rxn01870_c0), EC 4.1.2.13
   D-fructose-1-phosphate <=> Glycerone-phosphate + D-Glyceraldehyde  (cytosol)
   Genes: JBBMFH010000001_1_195 or JBBMFH010000007_1_32 or JBBMFH010000016_1_96 or JBBMFH010000038_1_7
   KEGG R02568; MetaNetX MNXR99460

7. beta-D-fructose-1,6-bisphosphate D-glyceraldehyde-3-phosphate-lyase (glycerone-phosphate-forming) (rxn15116_c0), EC 4.1.2.13
   1,6-di-O-phosphonato-beta-D-fructofuranose <=> Glycerone-phosphate + Glyceraldehyde3-phosphate  (cytosol)
   Genes: JBBMFH010000001_1_195 or JBBMFH010000007_1_32 or JBBMFH010000016_1_96 or JBBMFH010000038_1_7

8. CTP:D-fructose-6-phosphate 1-phosphotransferase (rxn00554_c0), EC 2.7.1.11
   CTP + D-fructose-6-phosphate => H+ + CDP + D-fructose-1,6-bisphosphate  (cytosol)
   Genes: JBBMFH010000004_1_181 or JBBMFH010000019_1_40
   KEGG R00767; MetaNetX MNXR106674

9. UTP:D-fructose-6-phosphate 1-phosphotransferase (rxn00556_c0), EC 2.7.1.11
   UTP + D-fructose-6-phosphate => H+ + UDP + D-fructose-1,6-bisphosphate  (cytosol)
   Genes: JBBMFH010000004_1_181 or JBBMFH010000019_1_40
   KEGG R00769; MetaNetX MNXR106676

10. ITP:D-fructose-6-phosphate 1-phosphotransferase (rxn00557_c0), EC 2.7.1.11
   ITP + D-fructose-6-phosphate => H+ + IDP + D-fructose-1,6-bisphosphate  (cytosol)
   Genes: JBBMFH010000004_1_181 or JBBMFH010000019_1_40
   KEGG R00770; MetaNetX MNXR106677

11. D-glucose-6-phosphate aldose-ketose-isomerase (rxn00558_c0), EC 5.3.1.9
   D-glucose-6-phosphate <=> D-fructose-6-phosphate  (cytosol)
   Genes: JBBMFH010000030_1_41 or JBBMFH010000034_1_3
   KEGG R00771; MetaNetX MNXR106678

12. beta-D-Glucose 6-phosphate ketol-isomerase (rxn02380_c0), EC 5.3.1.9
   beta-D-Glucose 6-phosphate <=> D-fructose-6-phosphate  (cytosol)
   Genes: JBBMFH010000030_1_41 or JBBMFH010000034_1_3

13. ITP:D-fructose 6-phosphotransferase (rxn00635_c0), EC 2.7.1.1, 2.7.1.2
   D-Fructose + ITP => H+ + IDP + D-fructose-6-phosphate  (cytosol)
   Genes: JBBMFH010000025_1_5
   KEGG R00876; MetaNetX MNXR106729

14. dATP:D-fructose 6-phosphotransferase (rxn00842_c0), EC 2.7.1.1, 2.7.1.2
   D-Fructose + dATP => H+ + D-fructose-6-phosphate + dADP  (cytosol)
   Genes: JBBMFH010000025_1_5
   KEGG R01140; MetaNetX MNXR106836

15. ATP:D-mannose 6-phosphotransferase (rxn00975_c0), EC 2.7.1.1, 2.7.1.2
   ATP + D-Mannose => H+ + ADP + D-mannose-6-phosphate  (cytosol)
   Genes: JBBMFH010000025_1_5
   KEGG R01326; MetaNetX MNXR95795

16. ITP:D-mannose 6-phosphotransferase (rxn00976_c0), EC 2.7.1.1, 2.7.1.2
   ITP + D-Mannose => H+ + IDP + D-mannose-6-phosphate  (cytosol)
   Genes: JBBMFH010000025_1_5
   KEGG R01327; MetaNetX MNXR105328

17. dATP:D-mannose 6-phosphotransferase (rxn00978_c0), EC 2.7.1.1, 2.7.1.2
   dATP + D-Mannose => H+ + D-mannose-6-phosphate + dADP  (cytosol)
   Genes: JBBMFH010000025_1_5
   KEGG R01330; MetaNetX MNXR105329

18. ATP:beta-D-glucose 6-phosphotransferase (rxn01169_c0), EC 2.7.1.1, 2.7.1.2
   beta-D-Glucose + ATP => H+ + ADP + beta-D-Glucose 6-phosphate  (cytosol)
   Genes: JBBMFH010000025_1_5
   KEGG R01600; MetaNetX MNXR107081

19. alpha-D-Glucose 6-phosphate ketol-isomerase (rxn01977_c0), EC 5.3.1.9
   D-glucose-6-phosphate <=> beta-D-Glucose 6-phosphate  (cytosol)
   Genes: JBBMFH010000030_1_41 or JBBMFH010000034_1_3

20. ATP:Sedoheptulose 7-phosphate 1-phosphotransferase (rxn01343_c0), EC 2.7.1.11
   ATP + Sedoheptulose7-phosphate => H+ + ADP + Sedoheptulose 1,7-bisphosphate  (cytosol)
   Genes: JBBMFH010000004_1_181 or JBBMFH010000019_1_40
   KEGG R01843; MetaNetX MNXR102510

21. CTP:Sedoheptulose 7-phosphate 1-phosphotransferase (rxn01346_c0), EC 2.7.1.11
   CTP + Sedoheptulose7-phosphate => H+ + CDP + Sedoheptulose 1,7-bisphosphate  (cytosol)
   Genes: JBBMFH010000004_1_181 or JBBMFH010000019_1_40

22. UTP:Sedoheptulose 7-phosphate 1-phosphotransferase (rxn01347_c0), EC 2.7.1.11
   UTP + Sedoheptulose7-phosphate => H+ + UDP + Sedoheptulose 1,7-bisphosphate  (cytosol)
   Genes: JBBMFH010000004_1_181 or JBBMFH010000019_1_40

23. ITP:Sedoheptulose 7-phosphate 1-phosphotransferase (rxn01348_c0), EC 2.7.1.11
   ITP + Sedoheptulose7-phosphate => H+ + IDP + Sedoheptulose 1,7-bisphosphate  (cytosol)
   Genes: JBBMFH010000004_1_181 or JBBMFH010000019_1_40

24. ATP:D-glucosamine 6-phosphotransferase (rxn01439_c0), EC 2.7.1.1, 2.7.1.2
   ATP + GLUM => H+ + ADP + D-Glucosamine phosphate  (cytosol)
   Genes: JBBMFH010000025_1_5
   KEGG R01961; MetaNetX MNXR100613

25. ITP:D-glucosamine 6-phosphotransferase (rxn01442_c0), EC 2.7.1.1, 2.7.1.2
   ITP + GLUM => H+ + IDP + D-Glucosamine phosphate  (cytosol)
   Genes: JBBMFH010000025_1_5
   KEGG R01964; MetaNetX MNXR105330

26. dATP:D-glucosamine 6-phosphotransferase (rxn01443_c0), EC 2.7.1.1, 2.7.1.2
   dATP + GLUM => H+ + D-Glucosamine phosphate + dADP  (cytosol)
   Genes: JBBMFH010000025_1_5
   KEGG R01965; MetaNetX MNXR105331

27. ATP:D-hexose 6-phosphotransferase (rxn02042_c0), EC 2.7.1.1, 2.7.1.2
   ATP + D-Hexose => ADP + D-Hexose 6-phosphate  (cytosol)
   Genes: JBBMFH010000025_1_5
   KEGG R02848; MetaNetX MNXR107773

28. ITP:D-hexose 6-phosphotransferase (rxn02043_c0), EC 2.7.1.1, 2.7.1.2
   ITP + D-Hexose => IDP + D-Hexose 6-phosphate  (cytosol)
   Genes: JBBMFH010000025_1_5
   KEGG R02849; MetaNetX MNXR107774

29. dATP:D-hexose 6-phosphotransferase (rxn02044_c0), EC 2.7.1.1, 2.7.1.2
   dATP + D-Hexose => dADP + D-Hexose 6-phosphate  (cytosol)
   Genes: JBBMFH010000025_1_5
   KEGG R02850; MetaNetX MNXR107775

30. ATP:D-hexose 6-phosphotransferase (rxn02057_c0), EC 2.7.1.1, 2.7.1.2
   ATP + Sorbitol => H+ + ADP + Sorbitol 6-phosphate  (cytosol)
   Genes: JBBMFH010000025_1_5
   KEGG R02865; MetaNetX MNXR107786

31. ITP:D-hexose 6-phosphotransferase (rxn02059_c0), EC 2.7.1.1, 2.7.1.2
   ITP + Sorbitol => H+ + IDP + Sorbitol 6-phosphate  (cytosol)
   Genes: JBBMFH010000025_1_5
   KEGG R02867; MetaNetX MNXR107788

32. dATP:D-hexose 6-phosphotransferase (rxn02060_c0), EC 2.7.1.1, 2.7.1.2
   dATP + Sorbitol => H+ + dADP + Sorbitol 6-phosphate  (cytosol)
   Genes: JBBMFH010000025_1_5
   KEGG R02868; MetaNetX MNXR107789

33. ATP:D-tagatose-6-phosphate 1-phosphotransferase (rxn02314_c0), EC 2.7.1.11
   ATP + D-Tagatose 6-phosphate => H+ + ADP + D-Tagatose 1,6-biphosphate  (cytosol)
   Genes: JBBMFH010000004_1_181 or JBBMFH010000019_1_40
   KEGG R03236; MetaNetX MNXR102509

34. CTP:D-Tagatose 6-phosphate 1-phosphotransferase (rxn02315_c0), EC 2.7.1.11
   CTP + D-Tagatose 6-phosphate => H+ + CDP + D-Tagatose 1,6-biphosphate  (cytosol)
   Genes: JBBMFH010000004_1_181 or JBBMFH010000019_1_40
   KEGG R03237; MetaNetX MNXR108039

35. UTP:D-Tagatose 6-phosphate 1-phosphotransferase (rxn02316_c0), EC 2.7.1.11
   UTP + D-Tagatose 6-phosphate => H+ + UDP + D-Tagatose 1,6-biphosphate  (cytosol)
   Genes: JBBMFH010000004_1_181 or JBBMFH010000019_1_40
   KEGG R03238; MetaNetX MNXR108040

36. ITP:D-Tagatose 6-phosphate 1-phosphotransferase (rxn02317_c0), EC 2.7.1.11
   ITP + D-Tagatose 6-phosphate => H+ + IDP + D-Tagatose 1,6-biphosphate  (cytosol)
   Genes: JBBMFH010000004_1_181 or JBBMFH010000019_1_40
   KEGG R03239; MetaNetX MNXR108041

37. D-glucose transport in via proton symport (rxn05573_c0)
   D-Glucose [extracellular space] + H+ [extracellular space] => H+ [cytosol] + D-Glucose [cytosol]
   Genes: JBBMFH010000001_1_253 or JBBMFH010000008_1_90 or JBBMFH010000011_1_65 or JBBMFH010000016_1_67
   MetaNetX MNXR100238

38. ATP:D-glucose 6-phosphotransferase (rxn00216_c0), EC 2.7.1.1, 2.7.1.2
   D-Glucose + ATP => H+ + ADP + D-glucose-6-phosphate  (cytosol)
   Genes: JBBMFH010000025_1_5
   KEGG R00299; MetaNetX MNXR100612

39. ITP:D-glucose 6-phosphotransferase (rxn00518_c0), EC 2.7.1.1, 2.7.1.2
   D-Glucose + ITP => H+ + D-glucose-6-phosphate + IDP  (cytosol)
   Genes: JBBMFH010000025_1_5
   KEGG R00725; MetaNetX MNXR105324

40. dATP:D-glucose 6-phosphotransferase (rxn00841_c0), EC 2.7.1.1, 2.7.1.2
   D-Glucose + dATP => H+ + D-glucose-6-phosphate + dADP  (cytosol)
   Genes: JBBMFH010000025_1_5
   KEGG R01139; MetaNetX MNXR105325

41. ITP:D-glucose 6-phosphotransferase (rxn15058_c0), EC 2.7.1.1, 2.7.1.2
   ITP + ALPHA-D-GLUCOSE => H+ + IDP + 6-O-phosphonato-alpha-D-glucopyranose  (cytosol)
   Genes: JBBMFH010000025_1_5

42. alpha-D-Glucose 6-phosphate ketol-isomerase (rxn15364_c0), EC 5.3.1.9
   6-O-phosphonato-alpha-D-glucopyranose <=> 6-O-phosphonato-beta-D-fructofuranose  (cytosol)
   Genes: JBBMFH010000030_1_41 or JBBMFH010000034_1_3

43. CTP:D-fructose-6-phosphate 1-phosphotransferase (rxn15063_c0), EC 2.7.1.11
   CTP + 6-O-phosphonato-beta-D-fructofuranose => H+ + CDP + 1,6-di-O-phosphonato-beta-D-fructofuranose  (cytosol)
   Genes: JBBMFH010000004_1_181 or JBBMFH010000019_1_40

44. UTP:D-fructose-6-phosphate 1-phosphotransferase (rxn15065_c0), EC 2.7.1.11
   UTP + 6-O-phosphonato-beta-D-fructofuranose => H+ + UDP + 1,6-di-O-phosphonato-beta-D-fructofuranose  (cytosol)
   Genes: JBBMFH010000004_1_181 or JBBMFH010000019_1_40

45. ITP:D-fructose-6-phosphate 1-phosphotransferase (rxn15066_c0), EC 2.7.1.11
   ITP + 6-O-phosphonato-beta-D-fructofuranose => H+ + IDP + 1,6-di-O-phosphonato-beta-D-fructofuranose  (cytosol)
   Genes: JBBMFH010000004_1_181 or JBBMFH010000019_1_40

46. ATP:D-fructose-6-phosphate 1-phosphotransferase (rxn15493_c0), EC 2.7.1.11
   ATP + 6-O-phosphonato-beta-D-fructofuranose => H+ + ADP + 1,6-di-O-phosphonato-beta-D-fructofuranose  (cytosol)
   Genes: JBBMFH010000004_1_181 or JBBMFH010000019_1_40

47. ITP:D-glucose 6-phosphotransferase (rxn15059_c0), EC 2.7.1.1, 2.7.1.2
   beta-D-Glucose + ITP => H+ + IDP + beta-D-Glucose 6-phosphate  (cytosol)
   Genes: JBBMFH010000025_1_5

48. ATP:D-fructose 6-phosphotransferase (rxn15081_c0), EC 2.7.1.1, 2.7.1.2
   ATP + D-Fructose => H+ + ADP + 6-O-phosphonato-beta-D-fructofuranose  (cytosol)
   Genes: JBBMFH010000020_1_39 or JBBMFH010000025_1_5

49. ITP:D-fructose 6-phosphotransferase (rxn15084_c0), EC 2.7.1.1, 2.7.1.2
   D-Fructose + ITP => H+ + IDP + 6-O-phosphonato-beta-D-fructofuranose  (cytosol)
   Genes: JBBMFH010000025_1_5

50. dATP:D-glucose 6-phosphotransferase (rxn15148_c0), EC 2.7.1.1, 2.7.1.2
   dATP + ALPHA-D-GLUCOSE => H+ + dADP + 6-O-phosphonato-alpha-D-glucopyranose  (cytosol)
   Genes: JBBMFH010000025_1_5

51. dATP:D-glucose 6-phosphotransferase (rxn15149_c0), EC 2.7.1.1, 2.7.1.2
   beta-D-Glucose + dATP => H+ + dADP + beta-D-Glucose 6-phosphate  (cytosol)
   Genes: JBBMFH010000025_1_5

52. dATP:D-fructose 6-phosphotransferase (rxn15150_c0), EC 2.7.1.1, 2.7.1.2
   D-Fructose + dATP => H+ + dADP + 6-O-phosphonato-beta-D-fructofuranose  (cytosol)
   Genes: JBBMFH010000025_1_5

53. ATP:D-mannose 6-phosphotransferase (rxn15173_c0), EC 2.7.1.1, 2.7.1.2
   ATP + ALPHA-D-MANNOSE => H+ + ADP + D-mannose-6-phosphate  (cytosol)
   Genes: JBBMFH010000025_1_5

54. ATP:D-mannose 6-phosphotransferase (rxn15174_c0), EC 2.7.1.1, 2.7.1.2
   ATP + beta-D-Mannose => H+ + ADP + D-mannose-6-phosphate  (cytosol)
   Genes: JBBMFH010000025_1_5

55. ITP:D-mannose 6-phosphotransferase (rxn15175_c0), EC 2.7.1.1, 2.7.1.2
   ITP + ALPHA-D-MANNOSE => H+ + IDP + D-mannose-6-phosphate  (cytosol)
   Genes: JBBMFH010000025_1_5

56. ITP:D-mannose 6-phosphotransferase (rxn15176_c0), EC 2.7.1.1, 2.7.1.2
   ITP + beta-D-Mannose => H+ + IDP + D-mannose-6-phosphate  (cytosol)
   Genes: JBBMFH010000025_1_5

57. dATP:D-mannose 6-phosphotransferase (rxn15180_c0), EC 2.7.1.1, 2.7.1.2
   dATP + ALPHA-D-MANNOSE => H+ + D-mannose-6-phosphate + dADP  (cytosol)
   Genes: JBBMFH010000025_1_5

58. dATP:D-mannose 6-phosphotransferase (rxn15181_c0), EC 2.7.1.1, 2.7.1.2
   dATP + beta-D-Mannose => H+ + D-mannose-6-phosphate + dADP  (cytosol)
   Genes: JBBMFH010000025_1_5

59. ATP:alpha-D-glucose 6-phosphotransferase (rxn15249_c0), EC 2.7.1.1, 2.7.1.2
   ATP + ALPHA-D-GLUCOSE => H+ + ADP + 6-O-phosphonato-alpha-D-glucopyranose  (cytosol)
   Genes: JBBMFH010000025_1_5

60. ATP:D-glucosamine 6-phosphotransferase (rxn15284_c0), EC 2.7.1.1, 2.7.1.2
   ATP + beta-D-Glucosamine => H+ + ADP + D-Glucosamine phosphate  (cytosol)
   Genes: JBBMFH010000025_1_5

61. ITP:D-glucosamine 6-phosphotransferase (rxn15287_c0), EC 2.7.1.1, 2.7.1.2
   ITP + beta-D-Glucosamine => H+ + IDP + D-Glucosamine phosphate  (cytosol)
   Genes: JBBMFH010000025_1_5

62. dATP:D-glucosamine 6-phosphotransferase (rxn15288_c0), EC 2.7.1.1, 2.7.1.2
   dATP + beta-D-Glucosamine => H+ + D-Glucosamine phosphate + dADP  (cytosol)
   Genes: JBBMFH010000025_1_5

63. ATP:D-fructose 6-phosphotransferase (rxn15435_c0), EC 2.7.1.1, 2.7.1.2
   ATP + FRUCTOSE => H+ + ADP + 6-O-phosphonato-beta-D-fructofuranose  (cytosol)
   Genes: JBBMFH010000020_1_39 or JBBMFH010000025_1_5